One subsystem of 673548.0 (lanl/friendlyNets), a genome-scale metabolic model of Comamonas terrae: 13 reactions and 9 genes.
The model file names no subsystems; reactions are grouped by the subsystem or pathway that their identifiers have in BiGG, VMH, KEGG or MetaCyc, so a group may be only a fragment of its pathway.

reaction | equation | compartment | EC | gene rule | PMID
CoA:apo-[acyl-carrier-protein] pantetheinephosphotransferase | apo-ACP + CoA <=> Adenosine 3-5-bisphosphate + ACP | cytosol | 2.7.8.-, 2.7.8.7 | acpS | -
ATP:pantothenate 4'-phosphotransferase | PAN + ATP => ADP + H+ + 4-phosphopantothenate | cytosol | 2.7.1.33 | Cte04_RS09855 | -
(R)-4'-Phosphopantothenate:L-cysteine ligase | CTP + 4-phosphopantothenate + L-Cysteine => (R)-4'-Phosphopantothenoyl-L-cysteine + PPi + CMP + 2 H+ | cytosol | 6.3.2.5 | coaBC | -
N-[(R)-4'-Phosphopantothenoyl]-L-cysteine carboxy-lyase | H+ + (R)-4'-Phosphopantothenoyl-L-cysteine => CO2 + Phosphopantetheine | cytosol | 4.1.1.36 | coaBC | -
ATP:pantetheine-4'-phosphate adenylyltransferase | Phosphopantetheine + ATP => PPi + Dephospho-CoA | cytosol | 2.7.7.3 | coaD | -
ATP:dephospho-CoA 3'-phosphotransferase | Dephospho-CoA + ATP => ADP + CoA + H+ | cytosol | 2.7.1.24 | coaE | -
(R)-4'-Phosphopantothenate:L-cysteine ligase | ATP + L-Cysteine + 4-phosphopantothenate => PPi + AMP + 2 H+ + (R)-4'-Phosphopantothenoyl-L-cysteine | cytosol | 6.3.2.5, 6.3.2.51 | coaBC | -
ATP:pantothenate 4'-phosphotransferase | N-Pantothenoylcysteine + ATP => ADP + H+ + (R)-4'-Phosphopantothenoyl-L-cysteine | cytosol | 2.7.1.33 | Cte04_RS09855 | -
(R)-Pantoate:NADP+ 2-oxidoreductase | Pantoate + NADP <=> 2-Dehydropantoate + NADPH + H+ | cytosol | 1.1.1.169 | Cte04_RS08780 | -
5,10-Methylenetetrahydrofolate:3-methyl-2-oxobutanoate hydroxymethyltransferase | H2O + 3-Methyl-2-oxobutanoate + 5-10-Methylenetetrahydrofolate <=> Tetrahydrofolate + 2-Dehydropantoate | cytosol | 2.1.2.11 | panB | -
ATP:pantothenate 4'-phosphotransferase | Pantetheine + ATP => ADP + H+ + Phosphopantetheine | cytosol | 2.7.1.33, 2.7.1.34 | Cte04_RS09855 | -
2,3-Dihydroxy-3-methylbutanoate:NADP+ oxidoreductase (isomerizing) | ALCTT + NADPH + H+ <=> NADP + 2,3-Dihydroxy-isovalerate | cytosol | 1.1.1.86 | ilvC | -
2,3-Dihydroxy-3-methylbutanoate hydro-lyase | 2,3-Dihydroxy-isovalerate => 3-Methyl-2-oxobutanoate + H2O | cytosol | 4.2.1.9 | ilvD or ilvD | -

Genes: coaBC, ilvD, coaE, coaD, acpS, Cte04_RS09855, Cte04_RS08780, panB, ilvC

Subsystem: Pantothenate and CoA biosynthesis